A KEGG organism pathway
Organism: Bradyrhizobium brasilense 5G1B (Prokaryotes > Bacteria > Alphaproteobacteria > Bradyrhizobium)
Genes are placed on KEGG's reference pathway by orthology. The organism may not use every step.

[Genes]
- QA635_06030: 16S ribosomal RNA [K01977]
- rrf (QA635_06050): 5S ribosomal RNA [K01985]
- rpsA (QA635_00470): 30S ribosomal protein S1 [K02945]
- QA635_21130: 30S ribosomal protein S2 [K02967]
- rpsC (QA635_18825): 30S ribosomal protein S3 [K02982]
- rpsD (QA635_16960): 30S ribosomal protein S4 [K02986]
- rpsE (QA635_18880): 30S ribosomal protein S5 [K02988]
- rpsF (QA635_24450): 30S ribosomal protein S6 [K02990]
- rpsG (QA635_18775): 30S ribosomal protein S7 [K02992]
- rpsH (QA635_18865): 30S ribosomal protein S8 [K02994]
- rpsI (QA635_20670): 30S ribosomal protein S9 [K02996]
- rpsJ (QA635_18790): 30S ribosomal protein S10 [K02946]
- rpsK (QA635_18910): 30S ribosomal protein S11 [K02948]
- rpsL (QA635_18770): 30S ribosomal protein S12 [K02950]
- rpsM (QA635_18905): 30S ribosomal protein S13 [K02952]
- rpsN (QA635_18860): 30S ribosomal protein S14 [K02954]
- rpsO (QA635_00265): 30S ribosomal protein S15 [K02956]
- rpsP (QA635_02015): 30S ribosomal protein S16 [K02959]
- rpsQ (QA635_18840): 30S ribosomal protein S17 [K02961]
- rpsR (QA635_24455): 30S ribosomal protein S18 [K02963]
- rpsS (QA635_18815): 30S ribosomal protein S19 [K02965]
- rpsT (QA635_41550): 30S ribosomal protein S20 [K02968]
- rpsU (QA635_06545): 30S ribosomal protein S21 [K02970]
- rpsU (QA635_30650): 30S ribosomal protein S21 [K02970]
- rplA (QA635_18710): 50S ribosomal protein L1 [K02863]
- rplB (QA635_18810): 50S ribosomal protein L2 [K02886]
- rplC (QA635_18795): 50S ribosomal protein L3 [K02906]
- rplD (QA635_18800): 50S ribosomal protein L4 [K02926]
- rplE (QA635_18855): 50S ribosomal protein L5 [K02931]
- rplF (QA635_18870): 50S ribosomal protein L6 [K02933]
- rplI (QA635_24465): 50S ribosomal protein L9 [K02939]
- rplJ (QA635_18735): 50S ribosomal protein L10 [K02864]
- rplK (QA635_18705): 50S ribosomal protein L11 [K02867]
- rplL (QA635_18740): 50S ribosomal protein L7/L12 [K02935]
- rplM (QA635_20665): 50S ribosomal protein L13 [K02871]
- rplN (QA635_18845): 50S ribosomal protein L14 [K02874]
- rplO (QA635_18890): 50S ribosomal protein L15 [K02876]
- rplP (QA635_18830): 50S ribosomal protein L16 [K02878]
- rplQ (QA635_18920): 50S ribosomal protein L17 [K02879]
- rplR (QA635_18875): 50S ribosomal protein L18 [K02881]
- rplS (QA635_01985): 50S ribosomal protein L19 [K02884]
- rplT (QA635_00700): 50S ribosomal protein L20 [K02887]
- rplU (QA635_02320): 50S ribosomal protein L21 [K02888]
- rplV (QA635_18820): 50S ribosomal protein L22 [K02890]
- QA635_18805: 50S ribosomal protein L23 [K02892]
- rplX (QA635_18850): 50S ribosomal protein L24 [K02895]
- QA635_35740: 50S ribosomal protein L25/general stress protein Ctc [K02897]
- rpmA (QA635_02315): 50S ribosomal protein L27 [K02899]
- rpmB (QA635_40455): 50S ribosomal protein L28 [K02902]
- rpmC (QA635_18835): 50S ribosomal protein L29 [K02904]
- rpmD (QA635_18885): 50S ribosomal protein L30 [K02907]
- rpmE (QA635_05490): 50S ribosomal protein L31 [K02909]
- rpmF (QA635_40910): 50S ribosomal protein L32 [K02911]
- rpmG (QA635_19925): 50S ribosomal protein L33 [K02913]
- rpmH (QA635_03655): 50S ribosomal protein L34 [K02914]
- rpmI (QA635_00695): 50S ribosomal protein L35 [K02916]
- rpmI (QA635_07735): 50S ribosomal protein L35 [K02916]
- ykgO (QA635_36305): type [K02919]

Name of this pathway: Ribosome - Bradyrhizobium brasilense 5G1B
KEGG pathway baut03010
Class: Genetic Information Processing > Translation
